ST32124_grampos_2022gapclosed (jeremymchacon/comets_protocols): Alternate Carbon Metabolism
Organism: an organism or community that the file does not name
113 reactions and 144 genes.
The model file names no subsystems; reactions are grouped by the subsystem or pathway that their identifiers have in BiGG, VMH, KEGG or MetaCyc, so a group may be only a fragment of its pathway.

reaction | equation | compartment | EC | gene rule | PMID
12PPDt: S-Propane-1,2-diol facilitated transport | (S)-Propane-1,2-diol [extracellular space] <-> (S)-Propane-1,2-diol [cytosol] | several | - | ST2760738810 | -
LCARS: Lacaldehyde reductase (S-propane-1,2-diol forming) | H+ + L-Lactaldehyde + NADH <-> (S)-Propane-1,2-diol + NAD+ | cytosol | 1.1.1.77 | ST2760742609 | -
2HH24DDH1: 2hh24dd hydratase | H2O + 2-Hydroxyhepta-2-4-dienedioate -> 2,4-Dihydroxyhept-2-enedioate | cytosol | - | ST2760736894 | -
DHEDAA: 2,4-dihydroxyhept-2-ene-1,7-dioic acid aldolase | 2,4-Dihydroxyhept-2-enedioate -> Pyruvate + Succinic semialdehyde | cytosol | 4.1.2.52 | - | -
MCITL2: Methylisocitrate lyase | Methylisocitrate <-> Pyruvate + Succinate | cytosol | 4.1.3.30 | ST2760736561 | -
OCOAT2r: 3-oxoacid CoA-transferase (Succinyl-CoA: 3-methylbutanoate) | Succinyl-CoA + 3-Methylbutanoic acid <-> Succinate + Isovaleryl-CoA | cytosol | - | - | -
5DGLCNR: 5-dehydro-D-gluconate reductase | 5-Dehydro-D-gluconate + H+ + NADPH <-> D-Gluconate + NADP+ | cytosol | 1.1.1.69 | ST2760741359 | -
GNK: Gluconokinase | ATP + D-Gluconate -> 6-Phospho-D-gluconate + ADP + H+ | cytosol | 2.7.1.12 | ST2760741357 | -
AB6PGH: Arbutin 6-phosphate glucohydrolase | Arbutin 6-phosphate + H2O -> D-Glucose 6-phosphate + Hydroquinone | cytosol | 3.2.1.86 | G_ST2760740011 or ST2760740164 | -
PGMT: Phosphoglucomutase | D-Glucose 1-phosphate <-> D-Glucose 6-phosphate | cytosol | 5.4.2.5 | G_ST2760735650 or ST2760737890 or ST2760741502 or ST2760742061 or ST2760742798 | -
TRE6PS: Alpha,alpha-trehalose-phosphate synthase (UDP-forming) | D-Glucose 6-phosphate + UDPglucose -> H+ + Alpha,alpha'-Trehalose 6-phosphate + UDP | cytosol | 2.4.1.15 | ST2760739346 | -
TRE6PH: Trehalose-6-phosphate hydrolase | H2O + Alpha,alpha'-Trehalose 6-phosphate -> D-Glucose 6-phosphate + D-Glucose | cytosol | 3.2.1.93 | ST2760737350 | -
XYLI2: Xylose isomerase | D-Glucose <-> D-Fructose | cytosol | 5.3.1.5 | ST2760741985 | -
HEX7: Hexokinase (D-fructose:ATP) | ATP + D-Fructose -> ADP + D-Fructose 6-phosphate + H+ | cytosol | 2.7.1.4 | G_ST2760741007 or ST2760741026 or ST2760741623 | -
F6PP: D-fructose 6-phosphate phosphatase | D-Fructose 6-phosphate + H2O -> D-Fructose + Phosphate | cytosol | - | ST2760735919 | -
MAN6PI: Mannose-6-phosphate isomerase | D-Mannose 6-phosphate <-> D-Fructose 6-phosphate | cytosol | 5.3.1.8 | ST2760739781 | -
M1PD: Mannitol-1-phosphate 5-dehydrogenase | D-Mannitol 1-phosphate + NAD+ <-> D-Fructose 6-phosphate + H+ + NADH | cytosol | 1.1.1.17 | - | -
TRE6PP: Trehalose-phosphatase | H2O + Alpha,alpha'-Trehalose 6-phosphate -> Phosphate + Trehalose | cytosol | 3.1.3.12 | G_ST2760735824 or ST2760739345 | -
MTI: Maltose trehalose isomerase | Trehalose <-> Maltose | cytosol | 5.4.99.16 | G_ST2760737351 or ST2760737352 | -
AMALT1: Amylomaltase (maltotriose) | Maltose + Maltotriose -> D-Glucose + Maltotetraose | cytosol | 2.4.1.25 | ST2760740175 | -
AMALT2: Amylomaltase (maltotetraose) | Maltose + Maltotetraose -> D-Glucose + Maltopentaose | cytosol | 2.4.1.25 | ST2760740175 | -
AMALT3: Amylomaltase (maltopentaose) | Maltose + Maltopentaose -> D-Glucose + Maltohexaose | cytosol | 2.4.1.25 | ST2760740175 | -
AMALT4: Amylomaltase (maltohexaose) | Maltose + Maltohexaose -> D-Glucose + Maltoheptaose | cytosol | 2.4.1.25 | ST2760740175 | -
MLTG5: Maltodextrin glucosidase (maltoheptaose) | H2O + Maltoheptaose -> D-Glucose + Maltohexaose | cytosol | 3.2.1.20 | ST2760735279 | -
MLTG4: Maltodextrin glucosidase (maltohexaose) | H2O + Maltohexaose -> D-Glucose + Maltopentaose | cytosol | 3.2.1.20 | ST2760735279 | -
MLTG3: Maltodextrin glucosidase (maltopentaose) | H2O + Maltopentaose -> D-Glucose + Maltotetraose | cytosol | 3.2.1.74 | ST2760735279 | -
MLTG2: Maltodextrin glucosidase (maltotetraose) | H2O + Maltotetraose -> D-Glucose + Maltotriose | cytosol | - | ST2760735279 | -
MLTG1: Maltodextrin glucosidase (maltotriose) | H2O + Maltotriose -> D-Glucose + Maltose | cytosol | 3.2.1.20 | ST2760735279 | -
ACM6PH: N-acetylmuramate 6-phosphate hydrolase | N-acetylmuramate 6-phosphate + H2O -> N-Acetyl-D-glucosamine 6-phosphate + D-Lactate | cytosol | 4.2.1.126 | ST2760739362 | -
AGDC: N-acetylglucosamine-6-phosphate deacetylase | N-Acetyl-D-glucosamine 6-phosphate + H2O -> Acetate + D-Glucosamine 6-phosphate | cytosol | 3.5.1.25 | ST2760739341 | -
G6PDA: Glucosamine-6-phosphate deaminase | D-Glucosamine 6-phosphate + H2O -> D-Fructose 6-phosphate + Ammonium | cytosol | 3.5.99.6 | G_ST2760737590 or ST2760742128 | -
AMANAPEr: N-acetylmannosamine 6-phosphate epimerase | N-Acetyl-D-mannosamine 6-phosphate <-> N-Acetyl-D-glucosamine 6-phosphate | cytosol | 5.1.3.9 | - | -
ACNML: N-Acetylneuraminate lyase | N-Acetylneuraminate -> N-Acetyl-D-mannosamine + Pyruvate | cytosol | 4.1.3.3 | ST2760741110 | -
AMANK: N-acetyl-D-mannosamine kinase | N-Acetyl-D-mannosamine + ATP -> N-Acetyl-D-mannosamine 6-phosphate + ADP + H+ | cytosol | 2.7.1.60 | ST2760737799 | -
ADNUC: Adenosine hydrolase | Adenosine + H2O -> Adenine + D-Ribose | cytosol | 3.2.2.8 | ST2760738818 | -
RBK: Ribokinase | ATP + D-Ribose -> ADP + H+ + Alpha-D-Ribose 5-phosphate | cytosol | 2.7.1.15 | G_ST2760740081 or ST2760740340 or ST2760740921 | -
R5PP: Ribose 5-phosphate phosphatase | H2O + Alpha-D-Ribose 5-phosphate -> Phosphate + D-Ribose | cytosol | - | ST2760735919 | -
ALCD19: Alcohol dehydrogenase (glycerol) | D-Glyceraldehyde + H+ + NADH <-> Glycerol + NAD+ | cytosol | 1.1.1.72 | ST2760741320 | -
GLYK: Glycerol kinase | ATP + Glycerol -> ADP + Glycerol 3-phosphate + H+ | cytosol | 2.7.1.30 | G_ST2760735835 or ST2760741385 or ST2760741679 | -
G3PT: Glycerol-3-phosphatase | Glycerol 3-phosphate + H2O -> Glycerol + Phosphate | cytosol | 3.1.3.21 | G_ST2760735919 or ST2760741502 | -
ALDD19xr: Aldehyde dehydrogenase (phenylacetaldehyde, NAD) | H2O + NAD+ + Phenylacetaldehyde <-> 2 H+ + NADH + Phenylacetic acid | cytosol | 1.2.1.5 | G_ST2760740618 or ST2760741118 or ST2760741438 | -
PACCOAL: Phenylacetate-CoA ligase | ATP + CoA + Phenylacetic acid -> AMP + Phenylacetyl-CoA + Diphosphate | cytosol | 6.2.1.30 | G_ST2760734968 or ST2760742562 | -
PACCOAE: Ring 1,2-phenylacetyl-CoA epoxidase (NADPH) | H+ + NADPH + O2 + Phenylacetyl-CoA -> H2O + NADP+ + Ring 1,2-epoxyphenylacetyl-CoA | cytosol | - | (G_ST2760738888 and ST2760738889 and ST2760738890 and ST2760738891) or (G_ST2760738887 and ST2760738888 and ST2760738889 and ST2760738890 and ST2760738891) | -
REPHACCOAI: Ring 1,2-epoxyphenylacetyl-CoA isomerase (oxepin-CoA forming) | Ring 1,2-epoxyphenylacetyl-CoA <-> 2-oxepin-2(3H)-ylideneacetyl-CoA | cytosol | - | ST2760737716 | -
OXCOAHDH: Oxepin-CoA hydrolase/ 3-oxo-5,6-dehydrosuberyl-CoA semialdehyde dehydrogenase (NADP+) | 2-oxepin-2(3H)-ylideneacetyl-CoA + 2 H2O + NADP+ -> 3-oxo-5,6-dehydrosuberyl-CoA + 2 H+ + NADPH | cytosol | - | ST2760736293 | -
OXDHCOAT: 3-oxo-5,6-dehydrosuberyl-CoA thiolase | 3-oxo-5,6-dehydrosuberyl-CoA + CoA -> 2,3-dehydroadipyl-CoA + Acetyl-CoA | cytosol | 2.3.1.223 | G_ST2760735915 and ST2760737716 | -
DHACOAH: 2,3-dehydroadipyl-CoA hydratase | 2,3-dehydroadipyl-CoA + H2O <-> (3S)-3-Hydroxyadipyl-CoA | cytosol | 4.2.1.17 | G_ST2760736143 or ST2760736685 or ST2760742566 | -
HADPCOADH3: 3-hydroxyadipyl-CoA dehydrogenase (NAD+) | (3S)-3-Hydroxyadipyl-CoA + NAD+ <-> H+ + NADH + 3-Oxoadipyl-CoA | cytosol | 1.1.1.35 | ST2760736288 | -
ACACCT: Acetyl-CoA:acetoacetyl-CoA transferase | Acetoacetate + Acetyl-CoA -> Acetoacetyl-CoA + Acetate | cytosol | 2.8.3.8 | ST2760740944 | -
BUTCT: Acetyl-CoA:butyrate-CoA transferase | Acetyl-CoA + Butyrate (n-C4:0) -> Acetate + Butanoyl-CoA | cytosol | 2.8.3.8 | ST2760740944 | -
FAO4: Fatty acid oxidation (Butanoyl-CoA ) | Butanoyl-CoA + FAD + H2O + NAD+ -> Acetoacetyl-CoA + FADH2 + H+ + NADH | cytosol | - | ST2760736143 | -
HXCT: Acetyl-CoA:hexanoate-CoA transferase | Acetyl-CoA + Hexanoate (n-C6:0) -> Acetate + Hexanoyl-CoA (n-C6:0CoA) | cytosol | 2.8.3.8 | ST2760740944 | -
ALDD3y: Aldehyde dehydrogenase (propanal, NADP) | H2O + NADP+ + Propanal -> 2 H+ + NADPH + Propionate (n-C3:0) | cytosol | - | ST2760741978 | -
ACCOAL: Acetate-CoA ligase (ADP-forming) | ATP + CoA + Propionate (n-C3:0) -> ADP + Phosphate + Propanoyl-CoA | cytosol | 6.2.1.13 | ST2760742204 | -
MCITS: 2-methylcitrate synthase | H2O + Oxaloacetate + Propanoyl-CoA -> 2-Methylcitrate + CoA + H+ | cytosol | 2.3.3.5 | ST2760736865 | -
PTA2: Phosphate acetyltransferase | Phosphate + Propanoyl-CoA -> CoA + Propanoyl phosphate | cytosol | 2.3.1.8 | - | -
PPAKr: Propionate kinase | ADP + Propanoyl phosphate <-> ATP + Propionate (n-C3:0) | cytosol | 2.7.2.15 | G_ST2760737374 or ST2760739345 | -
ALDD4: Aldehyde dehydrogenase (butanal, NAD) | Butanal + H2O + NAD+ -> Butyrate (n-C4:0) + 2 H+ + NADH | cytosol | - | G_ST2760737976 or ST2760738535 | -
ALLTAMH: Allantoate amidohydrolase | Allantoate + 2 H+ + 2 H2O -> CO2 + 2 Ammonium + (-)-Ureidoglycolate | cytosol | 3.5.3.9 | ST2760739731 | -
ARAI: L-arabinose isomerase | L-Arabinose <-> L-Ribulose | cytosol | 5.3.1.4 | - | -
RBK_L1: L-ribulokinase (L-ribulose) | ATP + L-Ribulose -> ADP + H+ + L-Ribulose 5-phosphate | cytosol | 2.7.1.16 | - | -
RBP4E: L-ribulose-phosphate 4-epimerase | L-Ribulose 5-phosphate <-> D-Xylulose 5-phosphate | cytosol | 5.1.3.4 | ST2760738109 | -
ARGDr: Arginine deiminase | L-Arginine + H2O -> L-Citrulline + Ammonium | cytosol | 3.5.3.6 | G_ST2760736778 or ST2760741890 | -
BGLA1: 6-phospho-beta-glucosidase | H2O + 6pgg c -> D-Glucose 6-phosphate + D-Glucose | cytosol | - | G_ST2760740011 or ST2760740164 | -
CDGUNPD: 3,5-cyclic-nucleotide phosphodiesterase | H2O + Cyclic diguanosine monophosphate -> H+ + 5-Phosphoguanylyl(3->5)guanosine | cytosol | - | G_ST2760735733 or ST2760735928 or ST2760736843 or ST2760737601 or ST2760737602 or ST2760738415 | -
CYTDH: Cytidine hydrolase | Cytidine + H2O -> Cytosine + D-Ribose | cytosol | 3.2.2.8 | ST2760738818 | -
DDGLK: 2-dehydro-3-deoxygluconokinase | 2-Dehydro-3-deoxy-D-gluconate + ATP -> 2-Dehydro-3-deoxy-D-gluconate 6-phosphate + ADP + H+ | cytosol | 2.7.1.45 | ST2760737905 | -
DHAPT: Dihydroxyacetone phosphotransferase | Dihydroxyacetone + Phosphoenolpyruvate -> Dihydroxyacetone phosphate + Pyruvate | cytosol | 2.7.1.121 | (G_ST2760742504 and ST2760742505) or (G_ST2760741690 and ST2760742504 and ST2760742505) or (G_ST2760742503 and ST2760742504 and ST2760742505) | -
TGBPA: Tagatose-bisphosphate aldolase | D-Tagatose 1,6-biphosphate <-> Dihydroxyacetone phosphate + Glyceraldehyde 3-phosphate | cytosol | 4.1.2.40 | ST2760742129 | -
RMPA: Rhamnulose-1-phosphate aldolase | L-Rhamnulose 1-phosphate <-> Dihydroxyacetone phosphate + L-Lactaldehyde | cytosol | 4.1.2.19 | - | -
LCADi: Lactaldehyde dehydrogenase | H2O + L-Lactaldehyde + NAD+ -> 2 H+ + L-Lactate + NADH | cytosol | 1.2.1.22 | G_ST2760737976 or ST2760738535 or ST2760741320 or ST2760741978 | -
DRBK: Deoxyribokinase | ATP + Deoxyribose -> 2-Deoxy-D-ribose 5-phosphate + ADP + H+ | cytosol | 2.7.1.15 | ST2760740921 | -
DRPA: Deoxyribose-phosphate aldolase | 2-Deoxy-D-ribose 5-phosphate -> Acetaldehyde + Glyceraldehyde 3-phosphate | cytosol | 4.1.2.4 | ST2760737975 | -
ALDD2x: Aldehyde dehydrogenase (acetaldehyde, NAD) | Acetaldehyde + H2O + NAD+ -> Acetate + 2 H+ + NADH | cytosol | 1.2.1.5 | G_ST2760736202 or ST2760737976 or ST2760738535 or ST2760740618 or ST2760741978 or ST2760742609 or ST2760743003 or (G_ST2760740618 and ST2760741118) or (G_ST2760740618 and ST2760742609) | -
ALDD2y: Aldehyde dehydrogenase (acetaldehyde, NADP) | Acetaldehyde + H2O + NADP+ -> Acetate + 2 H+ + NADPH | cytosol | 1.2.1.5 | ST2760741978 | -
DTARTD: D(-)-tartrate dehydratase | D-tartrate -> H2O + Oxaloacetate | cytosol | 4.2.1.81 | ST2760737841 | -
FFSD: Beta-fructofuranosidase | H2O + Sucrose 6-phosphate -> D-Fructose + D-Glucose 6-phosphate | cytosol | 3.2.1.26 | ST2760742729 | -
FORCT: Formyl-CoA Transferase | Formyl-CoA + Oxalate <-> Formate + Oxalyl-CoA | cytosol | 2.8.3.16 | G_ST2760740920 or ST2760741306 | -
FRUK: Fructose-1-phosphate kinase | ATP + D-Fructose 1-phosphate -> ADP + D-Fructose 1,6-bisphosphate + H+ | cytosol | 2.7.1.56 | G_ST2760739340 or ST2760739594 | -
G2PP: Glycerol-2-phosphate phosphatase | Glycerol 2-phosphate + H2O -> Glycerol + Phosphate | cytosol | 3.1.3.19 | ST2760737096 | -
GALS3: A-galactosidase (melibiose) | H2O + Melibiose -> D-Galactose + D-Glucose | cytosol | 3.2.1.22 | G_ST2760735279 or ST2760735953 | -
GALKr: Galactokinase | ATP + D-Galactose <-> ADP + Alpha-D-Galactose 1-phosphate + H+ | cytosol | 2.7.1.6 | ST2760739659 | -
GLCRD: Glucarate dehydratase | D-Glucarate -> 5-Dehydro-4-deoxy-D-glucarate + H2O | cytosol | 4.2.1.40 | ST2760740339 | -
GLCRAL: 5-dehydro-4-deoxyglucarate aldolase | 5-Dehydro-4-deoxy-D-glucarate -> 2-Hydroxy-3-oxopropanoate + Pyruvate | cytosol | 4.1.2.20 | - | -
HPYRI: Hydroxypyruvate isomerase | Hydroxypyruvate <-> 2-Hydroxy-3-oxopropanoate | cytosol | 5.3.1.22 | ST2760736476 | -
TRSARr: Tartronate semialdehyde reductase | 2-Hydroxy-3-oxopropanoate + H+ + NADH <-> (R)-Glycerate + NAD+ | cytosol | 1.1.1.60 | G_ST2760736477 or ST2760742980 | -
GLTPD: Galactitol-1-phosphate dehydrogenase | Galactitol 1-phosphate + NAD+ <-> H+ + NADH + D-Tagatose 6-phosphate | cytosol | 1.1.1.251, 1.1.1. | ST2760741096 | -
PFK_2: Phosphofructokinase | ATP + D-Tagatose 6-phosphate -> ADP + H+ + D-Tagatose 1,6-biphosphate | cytosol | 2.7.1.56 | G_ST2760739340 or ST2760739594 or ST2760742129 | -
HPYRRx: Hydroxypyruvate reductase (NADH) | H+ + Hydroxypyruvate + NADH -> (R)-Glycerate + NAD+ | cytosol | 1.1.1.81 | ST2760739521 | -
IDOND: L-idonate 5-dehydrogenase | 5-Dehydro-D-gluconate + H+ + NADH <-> L-Idonate + NAD+ | cytosol | 1.1.1.366 | ST2760741360 | -
IDOND2: L-indonate 5-dehydrogenase (NADP) | 5-Dehydro-D-gluconate + H+ + NADPH -> L-Idonate + NADP+ | cytosol | 1.1.1.264 | ST2760741360 | -
INOSR: Ketoinositol reductase | Myo-Inositol + NADP+ <-> H+ + NADPH + 2-Inosose | cytosol | - | G_ST2760735893 or ST2760737785 | -
LACZ: B-galactosidase | H2O + Lactose -> D-Galactose + D-Glucose | cytosol | 3.2.1.23 | G_ST2760735904 or ST2760736540 or ST2760742594 | -
LACZpp: B-galactosidase | H2O + Lactose -> D-Galactose + D-Glucose | periplasm | 3.2.1.23 | ST2760737243 | -
MMM: Methylmalonyl-CoA mutase | Succinyl-CoA -> (S)-Methylmalonyl-CoA | cytosol | - | ST2760736291 | -
MME: Methylmalonyl-CoA epimerase | (R)-Methylmalonyl-CoA <-> (S)-Methylmalonyl-CoA | cytosol | 5.1.99.1 | G_ST2760735997 or ST2760737399 | -
MMM2: Methylmalonyl-CoA mutase | Succinyl-CoA -> (R)-Methylmalonyl-CoA | cytosol | 5.4.99.2 | G_ST2760736291 or ST2760741668 or (G_ST2760736797 and ST2760736798) or (G_ST2760738022 and ST2760738094) | -
PGLYCP: Phosphoglycolate phosphatase | 2-Phosphoglycolate + H2O -> Glycolate + Phosphate | cytosol | 3.1.3.18 | G_ST2760736426 or ST2760737223 or ST2760737798 or ST2760742061 | -
GLYCTO2: Glycolate oxidase | Glycolate + Ubiquinone-8 -> Glyoxylate + Ubiquinol-8 | cytosol | - | G_ST2760734975 or ST2760739885 | -
GLYCTO3: Glycolate oxidase | Glycolate + Menaquinone 8 -> Glyoxylate + Menaquinol 8 | cytosol | - | G_ST2760734975 or ST2760739885 or ST2760742887 | -
GLYCTO4: Glycolate oxidase | 2-Demethylmenaquinone 8 + Glycolate -> 2-Demethylmenaquinol 8 + Glyoxylate | cytosol | - | G_ST2760734975 or ST2760739885 | -
PMANM: Phosphomannomutase | D-Mannose 1-phosphate <-> D-Mannose 6-phosphate | cytosol | 5.4.2.8 | G_ST2760737973 or ST2760738162 or ST2760739778 or ST2760741696 | -
MN6PP: Mannose 6-phosphate phosphatase | H2O + D-Mannose 6-phosphate -> D-Mannose + Phosphate | cytosol | - | G_ST2760735919 or ST2760741226 | -
HEX4: Hexokinase (D-mannose:ATP) | ATP + D-Mannose -> ADP + H+ + D-Mannose 6-phosphate | cytosol | 2.7.1.7 | ST2760741623 | -
SUCR: Sucrose hydrolyzing enzyme | H2O + Sucrose -> D-Fructose + D-Glucose | cytosol | 3.2.1.48 | ST2760742729 | -
TAUDO: Taurine dioxygenase | 2-Oxoglutarate + O2 + Taurine -> Aminoacetaldehyde + CO2 + H+ + Sulfite + Succinate | cytosol | 1.14.11.17 | ST2760740219 | -
UDPG4E: UDPglucose 4-epimerase | UDPglucose <-> UDPgalactose | cytosol | 5.1.3.2 | G_ST2760737680 or ST2760738449 or ST2760738793 or ST2760739658 or ST2760740117 or ST2760741101 or ST2760742335 or ST2760742471 | -
URIH: Uridine hydrolase | H2O + Uridine -> D-Ribose + Uracil | cytosol | 3.2.2.3 | ST2760738818 | -
XYLI1: Xylose isomerase | D-Xylose <-> D-Xylulose | cytosol | 5.3.1.5 | ST2760741985 | -
XYLK: Xylulokinase | ATP + D-Xylulose -> ADP + H+ + D-Xylulose 5-phosphate | cytosol | 2.7.1.17 | G_ST2760740204 or ST2760741984 | -
RMI: L-rhamnose isomerase | L-Rhamnose <-> L-Rhamnulose | cytosol | 5.3.1.14 | - | -
RMK: Rhamnulokinase | ATP + L-Rhamnulose -> ADP + H+ + L-Rhamnulose 1-phosphate | cytosol | 2.7.1.5 | - | -
TAG1PK: D Tagatose 1 phosphate kinase | ATP + D-Tagatose-1-phosphate -> ADP + H+ + D-Tagatose 1,6-biphosphate | cytosol | - | - | -

Genes: ST2760738810, ST2760736894, ST2760741359, G_ST2760740011, ST2760740164, ST2760740944, ST2760742204, ST2760739362, ST2760741110, ST2760738818, ST2760739341, ST2760741320, G_ST2760740618, ST2760741118, ST2760741438, G_ST2760736202, ST2760737976, ST2760738535, ST2760740618, ST2760741978, ST2760742609, ST2760743003, G_ST2760737976, ST2760739731, ST2760740175, ST2760737799, G_ST2760736778, ST2760741890, G_ST2760735733, ST2760735928, ST2760736843, ST2760737601, ST2760737602, ST2760738415, ST2760737905, G_ST2760736143, ST2760736685, ST2760742566, G_ST2760742504, ST2760742505, G_ST2760741690, ST2760742504, G_ST2760742503, ST2760740921, ST2760737975, ST2760737841, ST2760735919, ST2760736143, ST2760742729, G_ST2760740920, ST2760741306, G_ST2760739340, ST2760739594, ST2760737096, G_ST2760735919, ST2760741502, G_ST2760737590, ST2760742128, ST2760739659, G_ST2760735279, ST2760735953, ST2760740339, ST2760741096, G_ST2760734975, ST2760739885, ST2760742887, G_ST2760735835, ST2760741385, ST2760741679, ST2760741357, ST2760736288, ST2760741623, G_ST2760741007, ST2760741026, ST2760736476, ST2760739521, ST2760741360, G_ST2760735893, ST2760737785, G_ST2760735904, ST2760736540, ST2760742594, ST2760737243, ST2760739781, ST2760736561, ST2760736865, ST2760735279, G_ST2760735997, ST2760737399, ST2760736291, G_ST2760736291, ST2760741668, G_ST2760736797, ST2760736798, G_ST2760738022, ST2760738094, ST2760741226, G_ST2760737351, ST2760737352, ST2760736293, G_ST2760735915, ST2760737716, G_ST2760738888, ST2760738889, ST2760738890, ST2760738891, G_ST2760738887, ST2760738888, G_ST2760734968, ST2760742562, ST2760742129, G_ST2760736426, ST2760737223, ST2760737798, ST2760742061, G_ST2760735650, ST2760737890, ST2760742798, G_ST2760737973, ST2760738162, ST2760739778, ST2760741696, G_ST2760737374, ST2760739345, G_ST2760740081, ST2760740340, ST2760738109, ST2760740219, ST2760737350, G_ST2760735824, ST2760739346, G_ST2760736477, ST2760742980, G_ST2760737680, ST2760738449, ST2760738793, ST2760739658, ST2760740117, ST2760741101, ST2760742335, ST2760742471, ST2760741985, G_ST2760740204, ST2760741984